# Cardiolipin Biosynthesis CL(i-14:0/a-13:0/i-17:0/a-17:0) (SMP0061029, PW061979)

Organism: Homo sapiens
Category: Disease

## Summary
Cardiolipin (CL) is an important component of the inner mitochondrial membrane where it constitutes about 20% of the total lipid composition. It is essential for the optimal function of numerous enzymes that are involved in mitochondrial energy metabolism. (Wikipedia) Cardiolipin biosynthesis occurs mainly in the mitochondria, but there also exists an alternative synthesis route for CDP-diacylglycerol that takes place in the endoplasmic reticulum. This second route may supplement this pathway. All membrane-localized enzymes are coloured dark green in the image. First, dihydroxyacetone phosphate (or glycerone phosphate) from glycolysis is used by the cytosolic enzyme glycerol-3-phosphate dehydrogenase [NAD(+)] to synthesize sn-glycerol 3-phosphate. Second, the mitochondrial outer membrane enzyme glycerol-3-phosphate acyltransferase esterifies an acyl-group to the sn-1 position of sn-glycerol 3-phosphate to form 1-acyl-sn-glycerol 3-phosphate (lysophosphatidic acid or LPA). Third, the enzyme 1-acyl-sn-glycerol-3-phosphate acyltransferase converts LPA into phosphatidic acid (PA or 1,2-diacyl-sn-glycerol 3-phosphate) by esterifying an acyl-group to the sn-2 position of the glycerol backbone. PA is then transferred to the inner mitochondrial membrane to continue cardiolipin synthesis. Fourth, magnesium-dependent phosphatidate cytidylyltransferase catalyzes the conversion of PA into CDP-diacylglycerol. Fifth, CDP-diacylglycerol--glycerol-3-phosphate 3-phosphatidyltransferase synthesizes phosphatidylglycerophosphate (PGP). Sixth, phosphatidylglycerophosphatase and protein-tyrosine phosphatase dephosphorylates PGP to form phosphatidylglycerol (PG). Last, cardiolipin synthase catalyzes the synthesis of cardiolipin by transferring a phosphatidyl group from a second CDP-diacylglycerol to PG. It requires a divalent metal cation cofactor. Newly synthesized cardiolipins undergo remodeling, a process carried out by the enzyme tafazzin. A mutated tafazzin gene disrupts this post-synthetic remodeling and causes Barth syndrome (BTHS), an X-linked human disease (PMID: 16973164). BTHS patients seem to lack acyl specificity and consequently, many potential cardiolipin species can exist (PMID: 16226238).

## Proteins
Phosphatidate cytidylyltransferase 2 (CDS2, O95674); Cardiolipin synthase (CRLS1, Q9UJA2); CDP-diacylglycerol--glycerol-3-phosphate 3-phosphatidyltransferase, mitochondrial (PGS1, Q32NB8); Glycerol-3-phosphate acyltransferase 1, mitochondrial (GPAM, Q9HCL2); Glycerol-3-phosphate dehydrogenase [NAD(+)], cytoplasmic (GPD1, P21695); Phosphatidylglycerophosphatase and protein-tyrosine phosphatase 1 (PTPMT1, Q8WUK0); 1-acyl-sn-glycerol-3-phosphate acyltransferase epsilon (AGPAT5, Q9NUQ2)

## Metabolites
Anteisotridecanoyl-CoA; CDP-DG(i-14:0/a-13:0); CDP-DG(i-17:0/a-17:0); CL(i-14:0/a-13:0/i-17:0/a-17:0); Coenzyme A; Cytidine monophosphate; Cytidine triphosphate; Dihydroxyacetone phosphate; Glycerol 3-phosphate; Hydrogen Ion; Isotetradecanoyl-CoA; LPA(i-14:0/0:0); NAD; NADH; PA(i-14:0/a-13:0); PG(i-14:0/a-13:0); PGP(i-14:0/a-13:0); Phosphate; Pyrophosphate; Water

## Reactions and transport
1. NADH + Dihydroxyacetone phosphate + Hydrogen Ion => NAD + Glycerol 3-phosphate; enzyme: Glycerol-3-phosphate dehydrogenase [NAD(+)], cytoplasmic (GPD1)
2. Isotetradecanoyl-CoA + Glycerol 3-phosphate => Coenzyme A + LPA(i-14:0/0:0); enzyme: Glycerol-3-phosphate acyltransferase 1, mitochondrial (GPAM)
3. LPA(i-14:0/0:0) + Anteisotridecanoyl-CoA => Coenzyme A + PA(i-14:0/a-13:0); enzyme: 1-acyl-sn-glycerol-3-phosphate acyltransferase epsilon (AGPAT5)
4. Cytidine triphosphate + PA(i-14:0/a-13:0) => CDP-DG(i-14:0/a-13:0) + Pyrophosphate; enzyme: Phosphatidate cytidylyltransferase 2 (CDS2); EC 2.7.7.41
5. CDP-DG(i-14:0/a-13:0) + Glycerol 3-phosphate => Cytidine monophosphate + PGP(i-14:0/a-13:0); enzyme: CDP-diacylglycerol--glycerol-3-phosphate 3-phosphatidyltransferase, mitochondrial (PGS1); EC 2.7.8.5
6. Water + PGP(i-14:0/a-13:0) => PG(i-14:0/a-13:0) + Phosphate; enzyme: Phosphatidylglycerophosphatase and protein-tyrosine phosphatase 1 (PTPMT1)
7. PG(i-14:0/a-13:0) + CDP-DG(i-17:0/a-17:0) => Cytidine monophosphate + CL(i-14:0/a-13:0/i-17:0/a-17:0); enzyme: Cardiolipin synthase (CRLS1)

## Linked pathways
Glycolysis via Dihydroxyacetone phosphate

## References
PMID 16678169, PMID 21173190, PMID 22409430, PMID 18238778, PMID 16460752, PMID 24549054, PMID 7772607, PMID 14702039, PMID 17974005